Pathway: Propanoate metabolism - Dehalococcoides mccartyi BTF08
KEGG pathway dmc00640
Organism: Dehalococcoides mccartyi BTF08 (Prokaryotes > Bacteria > Chloroflexota > Dehalococcoides)
Projected from a reference pathway through KEGG orthologs, so not all of it need apply to this organism.
Class: Metabolism > Carbohydrate metabolism

Reactions
Propanoyl-CoA <=> Propionyladenylate. Propionyladenylate + CoA <=> AMP + Propanoyl-CoA (R00926, EC 6.2.1.1). Catalysed by acetyl-CoA synthetase: acs (btf_1089).
Propionyladenylate <=> Propanoate. ATP + Propanoate <=> Diphosphate + Propionyladenylate (R01354, EC 6.2.1.1). Catalysed by acetyl-CoA synthetase: acs.
Propanoyl-CoA => 2-Oxobutanoate. 2 Oxidized ferredoxin + 2-Oxobutanoate + CoA <=> 2 Reduced ferredoxin + Propanoyl-CoA + CO2 + 2 H+ (R01199, EC 1.2.7.1). Catalysed by pyruvate ferredoxin oxidoreductase alpha subunit: porA (btf_647); pyruvate ferredoxin oxidoreductase beta subunit: porB (btf_648); pyruvate ferredoxin oxidoreductase delta subunit: porD (btf_646); pyruvate ferredoxin oxidoreductase gamma subunit: porC (btf_645).
Glycerone phosphate => Methylglyoxal. Glycerone phosphate <=> Methylglyoxal + Orthophosphate (R01016, EC 4.2.3.3). Catalysed by methylglyoxal synthase: mgsA2 (btf_1517), mgsA1 (btf_97).

Compounds on the reference map, across all species
Acetyl-CoA; Succinate; Thiamin diphosphate; Malonyl-CoA; Succinyl-CoA; beta-Alanine; Propanoyl-CoA; 2-Oxobutanoate; Glycerone phosphate; Propanoate; (S)-Lactate; 3-Oxopropanoate; (S)-Lactaldehyde; Propanal; Acrylic acid; Methylglyoxal; Propane-1,2-diol; (S)-Methylmalonyl-CoA; Propynoate; Lactoyl-CoA; Propenoyl-CoA; 3-Hydroxypropanoate; (R)-Methylmalonyl-CoA; Methylmalonate; 2-Methylcitrate; beta-Alanyl-CoA; Propanoyl phosphate; (Z)-But-2-ene-1,2,3-tricarboxylate; (2S,3R)-3-Hydroxybutane-1,2,3-tricarboxylate; Hydroxyacetone; 3-Hydroxypropionyl-CoA; Propane-1-ol; Propionyladenylate; 2-Hydroxybutanoic acid; 3-Oxopropionyl-CoA; (S)-Methylmalonate semialdehyde; Enzyme N6-(lipoyl)lysine; Enzyme N6-(dihydrolipoyl)lysine; 2-(alpha-Hydroxypropyl)thiamine diphosphate; Enzyme N6-(S-propyldihydrolipoyl)lysine; 2-Methyl-trans-aconitate

Related pathways
Glycolysis / Gluconeogenesis; Citrate cycle (TCA cycle); Glycine, serine and threonine metabolism; Cysteine and methionine metabolism; Valine, leucine and isoleucine degradation; beta-Alanine metabolism; Pyruvate metabolism; C5-Branched dibasic acid metabolism; Pantothenate and CoA biosynthesis
